A KEGG organism pathway
Organism: Peptoclostridium acidaminophilum (Prokaryotes > Bacteria > Clostridia > Peptoclostridium) (part 3 of 5)
Genes are placed on KEGG's reference pathway by orthology. The organism may not use every step.

[Reaction sequence 37 (genes listed for only part of it)]
7. O-Phospho-L-homoserine <=> L-Cystathionine. Reaction R13363. No gene is listed for this step.
8. L-Cystathionine <=> L-Homocysteine. L-Cystathionine + H2O <=> L-Homocysteine + Ammonia + Pyruvate (R01286, EC 4.4.1.13). Catalysed by cysteine-S-conjugate beta-lyase: patB (EAL2_c07510).
9. L-Homocysteine <=> L-Methionine. 5-Methyltetrahydrofolate + L-Homocysteine <=> Tetrahydrofolate + L-Methionine (R00946, EC 2.1.1.13). Catalysed by 5-methyltetrahydrofolate--homocysteine methyltransferase: metH (EAL2_808p00510).

[Reaction sequence 38 (genes listed for only part of it)]
1. D-Glyceraldehyde 3-phosphate + Pyruvate <=> 1-Deoxy-D-xylulose 5-phosphate. Pyruvate + D-Glyceraldehyde 3-phosphate <=> 1-Deoxy-D-xylulose 5-phosphate + CO2 (R05636, EC 2.2.1.7). Catalysed by 1-deoxy-D-xylulose-5-phosphate synthase: dxs (EAL2_c12040).
2. 1-Deoxy-D-xylulose 5-phosphate <=> 2-C-Methyl-D-erythritol 4-phosphate. 2-C-Methyl-D-erythritol 4-phosphate + NADP+ <=> 1-Deoxy-D-xylulose 5-phosphate + NADPH + H+ (R05688, EC 1.1.1.267). Catalysed by 1-deoxy-D-xylulose-5-phosphate reductoisomerase: dxr (EAL2_c13290).
3. 2-C-Methyl-D-erythritol 4-phosphate <=> 4-(Cytidine 5'-diphospho)-2-C-methyl-D-erythritol. 2-C-Methyl-D-erythritol 4-phosphate + CTP <=> 4-(Cytidine 5'-diphospho)-2-C-methyl-D-erythritol + Diphosphate (R05633, EC 2.7.7.60). Catalysed by 2-C-methyl-D-erythritol 4-phosphate cytidylyltransferase: ispD1 (EAL2_c01300), ispD2 (EAL2_c19020), ispD3 (EAL2_c19040).
4. 4-(Cytidine 5'-diphospho)-2-C-methyl-D-erythritol <=> 2-Phospho-4-(cytidine 5'-diphospho)-2-C-methyl-D-erythritol. 4-(Cytidine 5'-diphospho)-2-C-methyl-D-erythritol + ATP <=> 2-Phospho-4-(cytidine 5'-diphospho)-2-C-methyl-D-erythritol + ADP (R05634, EC 2.7.1.148). Catalysed by 4-diphosphocytidyl-2-C-methyl-D-erythritol kinase: ispE (EAL2_c18010).
5. 2-Phospho-4-(cytidine 5'-diphospho)-2-C-methyl-D-erythritol <=> 2-C-Methyl-D-erythritol 2,4-cyclodiphosphate. 2-Phospho-4-(cytidine 5'-diphospho)-2-C-methyl-D-erythritol <=> 2-C-Methyl-D-erythritol 2,4-cyclodiphosphate + CMP (R05637, EC 4.6.1.12). Catalysed by 2-C-methyl-D-erythritol 2,4-cyclodiphosphate synthase: ispF (EAL2_c01310).
6. 2-C-Methyl-D-erythritol 2,4-cyclodiphosphate <=> 1-Hydroxy-2-methyl-2-butenyl 4-diphosphate. 2-C-Methyl-D-erythritol 2,4-cyclodiphosphate + 2 Reduced ferredoxin <=> 1-Hydroxy-2-methyl-2-butenyl 4-diphosphate + H2O + 2 Oxidized ferredoxin (R08689, EC 1.17.7.1). Catalysed by (E)-4-hydroxy-3-methylbut-2-enyl-diphosphate synthase: ispG (EAL2_c13270). Alternatively: 1-Hydroxy-2-methyl-2-butenyl 4-diphosphate + H2O + Oxidized flavodoxin <=> 2-C-Methyl-D-erythritol 2,4-cyclodiphosphate + Reduced flavodoxin (R10859, EC 1.17.7.3). Catalysed by (E)-4-hydroxy-3-methylbut-2-enyl-diphosphate synthase: ispG.
7. 1-Hydroxy-2-methyl-2-butenyl 4-diphosphate <=> Isopentenyl diphosphate. 1-Hydroxy-2-methyl-2-butenyl 4-diphosphate + 2 Reduced ferredoxin + 2 H+ <=> Isopentenyl diphosphate + 2 Oxidized ferredoxin + H2O (R05884, EC 1.17.7.4). Catalysed by 4-hydroxy-3-methylbut-2-en-1-yl diphosphate reductase: ispH1 (EAL2_c13760).
8. Isopentenyl diphosphate <=> Dimethylallyl diphosphate. Reaction R01123. No gene is listed for this step.

[Reaction sequence 39 (genes listed for only part of it)]
1. Acetyl-CoA <=> Pyruvate. 2 Reduced ferredoxin + Acetyl-CoA + CO2 + 2 H+ <=> 2 Oxidized ferredoxin + Pyruvate + CoA (R01196, EC 1.2.7.1, 1.2.7.11). Catalysed by pyruvate ferredoxin oxidoreductase alpha subunit: porA (EAL2_808p03840); pyruvate ferredoxin oxidoreductase beta subunit: porB (EAL2_808p03850); pyruvate ferredoxin oxidoreductase delta subunit: EAL2_808p03830; pyruvate ferredoxin oxidoreductase gamma subunit: porC (EAL2_808p03820); 2-oxoglutarate/2-oxoacid ferredoxin oxidoreductase subunit alpha: korA (EAL2_808p04510), vorB (EAL2_808p05020), vorB (EAL2_c18390); 2-oxoglutarate/2-oxoacid ferredoxin oxidoreductase subunit beta: korB (EAL2_808p04530), EAL2_808p04560, vorA2 (EAL2_808p05010), vorA2 (EAL2_c18380); pyruvate-ferredoxin/flavodoxin oxidoreductase: nifJ (EAL2_c01020). Alternatively: Pyruvate + CoA + Oxidized flavodoxin <=> Acetyl-CoA + CO2 + Reduced flavodoxin (R10866, EC 1.2.8.1). Catalysed by pyruvate-ferredoxin/flavodoxin oxidoreductase: nifJ.
2. Pyruvate <=> Phosphoenolpyruvate. ATP + Pyruvate + H2O <=> AMP + Phosphoenolpyruvate + Orthophosphate (R00199, EC 2.7.9.2). Catalysed by pyruvate, water dikinase: ppsA (EAL2_c09920). Alternatively: ATP + Pyruvate + Orthophosphate <=> AMP + Phosphoenolpyruvate + Diphosphate (R00206, EC 2.7.9.1). Catalysed by pyruvate, orthophosphate dikinase: ppdK (EAL2_c21040).
3. Phosphoenolpyruvate <=> Oxaloacetate. Reaction R00345. No gene is listed for this step.
  Alternative to steps 2-3: Pyruvate <=> Oxaloacetate. ATP + Pyruvate + HCO3- <=> ADP + Orthophosphate + Oxaloacetate (R00344, EC 6.4.1.1). Catalysed by pyruvate carboxylase: pyc (EAL2_c12470).
4. Oxaloacetate <=> (S)-Malate. Reaction R00342. No gene is listed for this step.
5. (S)-Malate <=> Fumarate. (S)-Malate <=> Fumarate + H2O (R01082, EC 4.2.1.2). Catalysed by fumarate hydratase subunit alpha: EAL2_c18660; fumarate hydratase subunit beta: fumA (EAL2_c18630).
6. Fumarate <=> Succinate. Reaction R02164 or R00402. No gene is listed for this step.
7. Succinate <=> Succinyl-CoA. Reaction R00405. No gene is listed for this step.
8. Succinyl-CoA <=> 2-Oxoglutarate. 2 Reduced ferredoxin + Succinyl-CoA + CO2 + 2 H+ <=> 2 Oxidized ferredoxin + 2-Oxoglutarate + CoA (R01197, EC 1.2.7.11, 1.2.7.3). Catalysed by 2-oxoglutarate/2-oxoacid ferredoxin oxidoreductase subunit alpha: korA, vorB; 2-oxoglutarate/2-oxoacid ferredoxin oxidoreductase subunit beta: korB, EAL2_808p04560, vorA2; 2-oxoglutarate ferredoxin oxidoreductase subunit delta: EAL2_808p05030, EAL2_c18400; 2-oxoglutarate ferredoxin oxidoreductase subunit gamma: vorA1 (EAL2_808p05000), vorA1 (EAL2_c18370).
9. 2-Oxoglutarate <=> Isocitrate. Reaction R00267 (icd), as in step 3 of reaction sequence 21.
10. Isocitrate <=> cis-Aconitate. Reaction R01900. No gene is listed for this step.
11. cis-Aconitate <=> Citrate. Reaction R01325. No gene is listed for this step.
12. Citrate <=> (3S)-Citryl-CoA. Reaction R01322. No gene is listed for this step.
13. (3S)-Citryl-CoA <=> Oxaloacetate + Acetyl-CoA. Reaction R00354. No gene is listed for this step.

[Reaction sequence 40 (genes listed for only part of it)]
1. L-Glutamate <=> L-Glutamyl-tRNA(Glu). tRNA(Glu) + L-Glutamate + ATP <=> L-Glutamyl-tRNA(Glu) + Diphosphate + AMP (R05578, EC 6.1.1.24). Catalysed by nondiscriminating glutamyl-tRNA synthetase: gltX (EAL2_c01340).
2. L-Glutamyl-tRNA(Glu) <=> (S)-4-Amino-5-oxopentanoate. L-Glutamyl-tRNA(Glu) + NADPH + H+ <=> (S)-4-Amino-5-oxopentanoate + tRNA(Glu) + NADP+ (R04109, EC 1.2.1.70). Catalysed by glutamyl-tRNA reductase: hemA (EAL2_808p01080).
3. (S)-4-Amino-5-oxopentanoate <=> 5-Aminolevulinate. 5-Aminolevulinate <=> (S)-4-Amino-5-oxopentanoate (R02272, EC 5.4.3.8). Catalysed by glutamate-1-semialdehyde 2,1-aminomutase: hemL (EAL2_808p01130).
4. 5-Aminolevulinate <=> Porphobilinogen. 2 5-Aminolevulinate <=> Porphobilinogen + 2 H2O (R00036, EC 4.2.1.24). Catalysed by porphobilinogen synthase: hemB (EAL2_808p01120).
5. Porphobilinogen <=> Hydroxymethylbilane. 4 Porphobilinogen + H2O <=> Hydroxymethylbilane + 4 Ammonia (R00084, EC 2.5.1.61). Catalysed by hydroxymethylbilane synthase: hemC (EAL2_808p01100).
6. Hydroxymethylbilane <=> Uroporphyrinogen III. Hydroxymethylbilane <=> Uroporphyrinogen III + H2O (R03165, EC 4.2.1.75). Catalysed by uroporphyrinogen III methyltransferase / synthase: hemD.
7. Uroporphyrinogen III <=> Coproporphyrinogen III. Uroporphyrinogen III <=> Coproporphyrinogen III + 4 CO2 (R03197, EC 4.1.1.37). Catalysed by uroporphyrinogen decarboxylase: EAL2_808p04010.
8. Coproporphyrinogen III <=> Protoporphyrinogen IX. Reaction R03220 or R06895. No gene is listed for this step.
9. Protoporphyrinogen IX <=> Protoporphyrin. Reaction R03222 or R09489 or R12605. No gene is listed for this step.
10. Protoporphyrin <=> Heme. Reaction R00310. No gene is listed for this step.

[Reaction sequence 41 (genes listed for only part of it)]
1. Uroporphyrinogen III <=> Precorrin 2. Reaction R03194 (hemD), as in step 1 of reaction sequence 32.
2. Precorrin 2 <=> Precorrin 3A. S-Adenosyl-L-methionine + Precorrin 2 <=> S-Adenosyl-L-homocysteine + Precorrin 3A + H+ (R03948, EC 2.1.1.130). Catalysed by precorrin-2/cobalt-factor-2 C20-methyltransferase: cbiL.
3. Precorrin 3A <=> Precorrin 3B. Reaction R05217. No gene is listed for this step.
4. Precorrin 3B <=> Precorrin 4. S-Adenosyl-L-methionine + Precorrin 3B <=> S-Adenosyl-L-homocysteine + Precorrin 4 (R05180, EC 2.1.1.131). Catalysed by precorrin-3B C17-methyltransferase / cobalt-factor III methyltransferase: cbiH.
5. Precorrin 4 <=> Precorrin 5. S-Adenosyl-L-methionine + Precorrin 4 <=> S-Adenosyl-L-homocysteine + Precorrin 5 (R05181, EC 2.1.1.133). Catalysed by precorrin-4/cobalt-precorrin-4 C11-methyltransferase: cbiF.
6. Precorrin 5 <=> Precorrin 6X. Reaction R05219. No gene is listed for this step.
7. Precorrin 6X <=> Precorrin 6Y. Precorrin 6Y + NADP+ <=> Precorrin 6X + NADPH + H+ (R05150, EC 1.3.1.54). Catalysed by precorrin-6A/cobalt-precorrin-6A reductase: cbiJ.
8. Precorrin 6Y <=> Precorrin 8X. Reaction R05149. No gene is listed for this step.
9. Precorrin 8X <=> Hydrogenobyrinate (R05177, EC 5.4.99.61). Catalysed by precorrin-8X/cobalt-precorrin-8 methylmutase: cbiC.
10. Hydrogenobyrinate <=> Hydrogenobyrinate a,c diamide. Hydrogenobyrinate + 2 L-Glutamine + 2 ATP + 2 H2O <=> Hydrogenobyrinate a,c diamide + 2 Orthophosphate + 2 L-Glutamate + 2 ADP (R05224, EC 6.3.5.9). Catalysed by cobyrinic acid a,c-diamide synthase: cobB.
11. Hydrogenobyrinate a,c diamide <=> Cob(II)yrinate a,c diamide. Reaction R05227. No gene is listed for this step.

[Reaction sequence 42 (genes listed for only part of it)]
1. GTP <=> Formamidopyrimidine nucleoside triphosphate. Reaction R00428 (folE), as in step 1 of reaction sequence 34.
2. Formamidopyrimidine nucleoside triphosphate <=> 2,5-Diaminopyrimidine nucleoside triphosphate. Reaction R05046 (folE), as in step 2 of reaction sequence 34.
3. 2,5-Diaminopyrimidine nucleoside triphosphate <=> 2,5-Diamino-6-(5'-triphosphoryl-3',4'-trihydroxy-2'-oxopentyl)-amino-4-oxopyrimidine. Reaction R05048 (folE), as in step 3 of reaction sequence 34.
4. 2,5-Diamino-6-(5'-triphosphoryl-3',4'-trihydroxy-2'-oxopentyl)-amino-4-oxopyrimidine <=> 7,8-Dihydroneopterin 3'-triphosphate. Reaction R04639 (folE), as in step 4 of reaction sequence 34.
5. 7,8-Dihydroneopterin 3'-triphosphate <=> 6-Carboxy-5,6,7,8-tetrahydropterin. 7,8-Dihydroneopterin 3'-triphosphate + H2O <=> 6-Carboxy-5,6,7,8-tetrahydropterin + Acetaldehyde + Triphosphate (R09959, EC 4.1.2.50). Catalysed by 6-pyruvoyltetrahydropterin/6-carboxytetrahydropterin synthase: queD (EAL2_c06790).
6. 6-Carboxy-5,6,7,8-tetrahydropterin <=> 7-Carboxy-7-carbaguanine. 6-Carboxy-5,6,7,8-tetrahydropterin <=> 7-Carboxy-7-carbaguanine + Ammonia (R10002, EC 4.3.99.3). Catalysed by 7-carboxy-7-deazaguanine synthase: EAL2_c06800.
7. 7-Carboxy-7-carbaguanine <=> 7-Cyano-7-carbaguanine. 2 ATP + Ammonia + 7-Carboxy-7-carbaguanine <=> 2 AMP + 2 Diphosphate + 7-Cyano-7-carbaguanine (R09978, EC 6.3.4.20). Catalysed by 7-cyano-7-deazaguanine synthase: queC (EAL2_c06810).
8. 7-Cyano-7-carbaguanine <=> 7-Aminomethyl-7-carbaguanine. Reaction R07605. No gene is listed for this step.

[Reaction sequence 43 (genes listed for only part of it)]
1. Phosphoenolpyruvate + D-Erythrose 4-phosphate <=> 2-Dehydro-3-deoxy-D-arabino-heptonate 7-phosphate. Phosphoenolpyruvate + D-Erythrose 4-phosphate + H2O <=> 2-Dehydro-3-deoxy-D-arabino-heptonate 7-phosphate + Orthophosphate (R01826, EC 2.5.1.54). Catalysed by 3-deoxy-7-phosphoheptulonate synthase: aroF1 (EAL2_808p06100), aroF2 (EAL2_808p06140); 3-deoxy-7-phosphoheptulonate synthase: aroF (EAL2_c00890).
2. 2-Dehydro-3-deoxy-D-arabino-heptonate 7-phosphate <=> 3-Dehydroquinate. 2-Dehydro-3-deoxy-D-arabino-heptonate 7-phosphate <=> 3-Dehydroquinate + Orthophosphate (R03083, EC 4.2.3.4). Catalysed by 3-dehydroquinate synthase: aroB1 (EAL2_c00910).
3. 3-Dehydroquinate <=> 3-Dehydroshikimate. 3-Dehydroquinate <=> 3-Dehydroshikimate + H2O (R03084, EC 4.2.1.10). Catalysed by 3-dehydroquinate dehydratase II: aroQ (EAL2_c00960).
4. 3-Dehydroshikimate <=> Shikimate. Reaction R02413. No gene is listed for this step.
5. Shikimate <=> Shikimate 3-phosphate. ATP + Shikimate <=> ADP + Shikimate 3-phosphate (R02412, EC 2.7.1.71). Catalysed by shikimate kinase: aroK (EAL2_c15020).
6. Shikimate 3-phosphate <=> 5-O-(1-Carboxyvinyl)-3-phosphoshikimate. Phosphoenolpyruvate + Shikimate 3-phosphate <=> Orthophosphate + 5-O-(1-Carboxyvinyl)-3-phosphoshikimate (R03460, EC 2.5.1.19). Catalysed by 3-phosphoshikimate 1-carboxyvinyltransferase: aroA (EAL2_c00920).
7. 5-O-(1-Carboxyvinyl)-3-phosphoshikimate <=> Chorismate. 5-O-(1-Carboxyvinyl)-3-phosphoshikimate <=> Chorismate + Orthophosphate (R01714, EC 4.2.3.5). Catalysed by chorismate synthase: aroC (EAL2_c00930).

[Reaction sequence 44 (genes listed for only part of it)]
1. Malonyl-[acyl-carrier protein] <=> Malonyl-[acp] methyl ester. Reaction R09543. No gene is listed for this step.
2. Malonyl-[acp] methyl ester <=> 3-Ketoglutaryl-[acp] methyl ester. Malonyl-[acp] methyl ester + Malonyl-[acyl-carrier protein] <=> 3-Ketoglutaryl-[acp] methyl ester + CO2 + Acyl-carrier protein (R10115, EC 2.3.1.179). Catalysed by 3-oxoacyl-[acyl-carrier-protein] synthase II: fabF.
3. 3-Ketoglutaryl-[acp] methyl ester <=> 3-Hydroxyglutaryl-[acp] methyl ester. 3-Ketoglutaryl-[acp] methyl ester + NADPH + H+ <=> 3-Hydroxyglutaryl-[acp] methyl ester + NADP+ (R10116, EC 1.1.1.100). Catalysed by 3-oxoacyl-[acyl-carrier protein] reductase: fabG1, fabG2.
4. 3-Hydroxyglutaryl-[acp] methyl ester <=> Enoylglutaryl-[acp] methyl ester. 3-Hydroxyglutaryl-[acp] methyl ester <=> Enoylglutaryl-[acp] methyl ester + H2O (R10117, EC 4.2.1.59). Catalysed by 3-hydroxyacyl-[acyl-carrier-protein] dehydratase: fabZ.
5. Enoylglutaryl-[acp] methyl ester <=> Glutaryl-[acp] methyl ester. Reaction R10118. No gene is listed for this step.
6. Glutaryl-[acp] methyl ester <=> 3-Ketopimeloyl-[acp] methyl ester. Glutaryl-[acp] methyl ester + Malonyl-[acyl-carrier protein] <=> 3-Ketopimeloyl-[acp] methyl ester + CO2 + Acyl-carrier protein (R10119, EC 2.3.1.179). Catalysed by 3-oxoacyl-[acyl-carrier-protein] synthase II: fabF.
7. 3-Ketopimeloyl-[acp] methyl ester <=> 3-Hydroxypimeloyl-[acp] methyl ester. 3-Ketopimeloyl-[acp] methyl ester + NADPH + H+ <=> 3-Hydroxypimeloyl-[acp] methyl ester + NADP+ (R10120, EC 1.1.1.100). Catalysed by 3-oxoacyl-[acyl-carrier protein] reductase: fabG1, fabG2.
8. 3-Hydroxypimeloyl-[acp] methyl ester <=> Enoylpimeloyl-[acp] methyl ester. 3-Hydroxypimeloyl-[acp] methyl ester <=> Enoylpimeloyl-[acp] methyl ester + H2O (R10121, EC 4.2.1.59). Catalysed by 3-hydroxyacyl-[acyl-carrier-protein] dehydratase: fabZ.
9. Enoylpimeloyl-[acp] methyl ester <=> Pimeloyl-[acyl-carrier protein] methyl ester. Reaction R10122. No gene is listed for this step.
10. Pimeloyl-[acyl-carrier protein] methyl ester <=> Pimeloyl-[acyl-carrier protein]. Reaction R09725. No gene is listed for this step.

[Reaction sequence 45 (genes listed for only part of it)]
1. UDP <=> dUDP. Reaction R02018. No gene is listed for this step.
2. dUDP <=> dUTP. ATP + dUDP <=> ADP + dUTP (R02331, EC 2.7.4.6). Catalysed by nucleoside-diphosphate kinase: ndk.
3. dUTP <=> dUMP. dUTP + H2O <=> dUMP + Diphosphate (R02100, EC 3.6.1.23). Catalysed by dUTP diphosphatase: dut (EAL2_c02830).
4. dUMP <=> dTMP. 5,10-Methylenetetrahydrofolate + dUMP + NADPH + H+ <=> Tetrahydrofolate + dTMP + NADP+ (R06613, EC 2.1.1.148). Catalysed by thymidylate synthase (FAD): thyX (EAL2_c01370).
5. dTMP <=> dTDP. ATP + dTMP <=> ADP + dTDP (R02094, EC 2.7.4.9). Catalysed by dTMP kinase: EAL2_c01940.
6. dTDP <=> dTTP. ATP + dTDP <=> ADP + dTTP (R02093, EC 2.7.4.6). Catalysed by nucleoside-diphosphate kinase: ndk.

[Reaction sequence 46 (genes listed for only part of it)]
1. Uracil <=> 5,6-Dihydrouracil. Reaction R00978 or R00977. No gene is listed for this step.
2. 5,6-Dihydrouracil <=> 3-Ureidopropionate. 5,6-Dihydrouracil + H2O <=> 3-Ureidopropionate (R02269, EC 3.5.2.2). Catalysed by dihydropyrimidinase: EAL2_c19180.
3. 3-Ureidopropionate <=> beta-Alanine. 3-Ureidopropionate + H2O <=> beta-Alanine + CO2 + Ammonia (R00905, EC 3.5.1.6). Catalysed by beta-ureidopropionase / N-carbamoyl-L-amino-acid hydrolase: hyuC (EAL2_c19190).
4. New starting compound: Thymine <=> (R)-5,6-Dihydrothymine. Reaction R01415 or R11026. No gene is listed for this step.
5. (R)-5,6-Dihydrothymine <=> (R)-3-Ureidoisobutyrate. (R)-5,6-Dihydrothymine + H2O <=> (R)-3-Ureidoisobutyrate (R03055, EC 3.5.2.2). Catalysed by dihydropyrimidinase: EAL2_c19180.
6. (R)-3-Ureidoisobutyrate <=> (R)-3-Amino-2-methylpropanoate. (R)-3-Ureidoisobutyrate + H2O <=> (R)-3-Amino-2-methylpropanoate + CO2 + Ammonia (R04666, EC 3.5.1.6). Catalysed by beta-ureidopropionase / N-carbamoyl-L-amino-acid hydrolase: hyuC.

[Reaction sequence 47 (genes listed for only part of it)]
1. ADP <=> dADP. Reaction R02017. No gene is listed for this step.
2. dADP <=> dATP. ATP + dADP <=> ADP + dATP (R01137, EC 2.7.4.6). Catalysed by nucleoside-diphosphate kinase: ndk.
3. New starting compound: GDP <=> dGDP. Reaction R02019. No gene is listed for this step.
4. dGDP <=> dGTP. ATP + dGDP <=> ADP + dGTP (R01857, EC 2.7.4.6). Catalysed by nucleoside-diphosphate kinase: ndk.
5. New starting compound: CDP <=> dCDP. Reaction R02024. No gene is listed for this step.
6. dCDP <=> dCTP. ATP + dCDP <=> ADP + dCTP (R02326, EC 2.7.4.6). Catalysed by nucleoside-diphosphate kinase: ndk.
7. New starting compound: UDP <=> dUDP. Reaction R02018. No gene is listed for this step.
8. dUDP <=> dUTP. Reaction R02331 (ndk), as in step 2 of reaction sequence 45.

[Reaction sequence 48 (genes listed for only part of it)]
1. L-Valine <=> 3-Methyl-2-oxobutanoic acid. Reaction R01214 (ilvE1, ilvE3), as in step 5 of reaction sequence 2.
2. 3-Methyl-2-oxobutanoic acid <=> 2-Dehydropantoate. 5,10-Methylenetetrahydrofolate + 3-Methyl-2-oxobutanoic acid + H2O <=> Tetrahydrofolate + 2-Dehydropantoate (R01226, EC 2.1.2.11). Catalysed by 3-methyl-2-oxobutanoate hydroxymethyltransferase: panB (EAL2_c10130).
3. 2-Dehydropantoate <=> (R)-Pantoate. Reaction R02472. No gene is listed for this step.
4. New starting compound: L-Aspartate <=> beta-Alanine. L-Aspartate <=> beta-Alanine + CO2 (R00489, EC 4.1.1.11). Catalysed by aspartate 1-decarboxylase: panD (EAL2_c10150).
5. (R)-Pantoate + beta-Alanine <=> Pantothenate. ATP + (R)-Pantoate + beta-Alanine <=> AMP + Diphosphate + Pantothenate (R02473, EC 6.3.2.1). Catalysed by pantoate--beta-alanine ligase: panC (EAL2_c10140).

[Reaction sequence 49 (genes listed for only part of it)]
1. AMP <=> IMP. Reaction R00181. No gene is listed for this step.
2. IMP <=> Inosine. IMP + H2O <=> Inosine + Orthophosphate (R01126, EC 3.1.3.5). Catalysed by 5'/3'-nucleotidase: surE (EAL2_c12640).
3. From the substrate of step 1: AMP <=> Adenosine. AMP + H2O <=> Adenosine + Orthophosphate (R00183, EC 3.1.3.5). Catalysed by 5'/3'-nucleotidase: surE.
4. Adenosine <=> Inosine. Adenosine + H2O <=> Inosine + Ammonia (R01560, EC 3.5.4.4). Catalysed by purine-nucleoside/S-methyl-5'-thioadenosine phosphorylase / adenosine deaminase: EAL2_c10550.
5. Inosine <=> Hypoxanthine. Inosine + Orthophosphate <=> Hypoxanthine + alpha-D-Ribose 1-phosphate (R01863, EC 2.4.2.1). Catalysed by purine-nucleoside phosphorylase: punA (EAL2_c15610); purine-nucleoside/S-methyl-5'-thioadenosine phosphorylase / adenosine deaminase: EAL2_c10550; purine/pyrimidine-nucleoside phosphorylase: EAL2_c08020.
6. Hypoxanthine <=> Xanthine. Reaction R01768 or R01769. No gene is listed for this step.
7. Xanthine <=> Urate. Reaction R02103 or R02107. No gene is listed for this step.

[Reaction sequence 50]
1. Chorismate <=> Prephenate (R01715, EC 5.4.99.5). Catalysed by chorismate mutase: EAL2_c18590; chorismate mutase / prephenate dehydratase: pheA (EAL2_c00940).
2. Prephenate <=> Phenylpyruvate. Prephenate <=> Phenylpyruvate + H2O + CO2 (R01373, EC 4.2.1.51). Catalysed by chorismate mutase / prephenate dehydratase: pheA.
3. Phenylpyruvate <=> L-Phenylalanine. L-Phenylalanine + 2-Oxoglutarate <=> Phenylpyruvate + L-Glutamate (R00694, EC 2.6.1.1, 2.6.1.9). Catalysed by aspartate aminotransferase: EAL2_808p06950, EAL2_c06640, aspC (EAL2_c17840); histidinol-phosphate aminotransferase: hisC1, hisC2; aspartate aminotransferase: yhdR (EAL2_808p04070).

[Reaction sequence 51]
1. Chorismate <=> Prephenate. Reaction R01715 (EAL2_c18590, pheA), as in step 1 of reaction sequence 50.
2. Prephenate <=> 3-(4-Hydroxyphenyl)pyruvate. Prephenate + NAD+ <=> 3-(4-Hydroxyphenyl)pyruvate + CO2 + NADH + H+ (R01728, EC 1.3.1.12). Catalysed by prephenate dehydrogenase: tyrA (EAL2_c00900).
3. 3-(4-Hydroxyphenyl)pyruvate <=> L-Tyrosine. L-Tyrosine + 2-Oxoglutarate <=> 3-(4-Hydroxyphenyl)pyruvate + L-Glutamate (R00734, EC 2.6.1.1, 2.6.1.9). Catalysed by aspartate aminotransferase: EAL2_808p06950, EAL2_c06640, aspC; histidinol-phosphate aminotransferase: hisC1, hisC2; aspartate aminotransferase: yhdR.

[Reaction sequence 52]
1. Dimethylallyl diphosphate + Isopentenyl diphosphate <=> Geranyl diphosphate. Dimethylallyl diphosphate + Isopentenyl diphosphate <=> Diphosphate + Geranyl diphosphate (R01658, EC 2.5.1.1). Catalysed by geranylgeranyl diphosphate synthase, type II: ispA (EAL2_c12010).
2. Geranyl diphosphate + Isopentenyl diphosphate <=> trans,trans-Farnesyl diphosphate. Geranyl diphosphate + Isopentenyl diphosphate <=> Diphosphate + trans,trans-Farnesyl diphosphate (R02003, EC 2.5.1.10). Catalysed by geranylgeranyl diphosphate synthase, type II: ispA.
3. trans,trans-Farnesyl diphosphate + Isopentenyl diphosphate <=> Geranylgeranyl diphosphate. trans,trans-Farnesyl diphosphate + Isopentenyl diphosphate <=> Diphosphate + Geranylgeranyl diphosphate (R02061, EC 2.5.1.29). Catalysed by geranylgeranyl diphosphate synthase, type II: ispA.

[Reaction sequence 53 (genes listed for only part of it)]
1. UMP <=> UDP. ATP + UMP <=> ADP + UDP (R00158, EC 2.7.4.22). Catalysed by uridylate kinase: pyrH (EAL2_c13340).
2. UDP <=> UTP. ATP + UDP <=> ADP + UTP (R00156, EC 2.7.4.6). Catalysed by nucleoside-diphosphate kinase: ndk.
3. UTP <=> CTP. Reaction R00571 or R00573. No gene is listed for this step.
4. CTP <=> CDP. ATP + CDP <=> ADP + CTP (R00570, EC 2.7.4.6). Catalysed by nucleoside-diphosphate kinase: ndk.

[Reaction sequence 54 (genes listed for only part of it)]
1. Pyruvate <=> (R)-2-Methylmalate. Reaction R07399. No gene is listed for this step.
2. (R)-2-Methylmalate <=> 2-Methylmaleate. (R)-2-Methylmalate <=> 2-Methylmaleate + H2O (R03896, EC 4.2.1.35). Catalysed by 3-isopropylmalate/(R)-2-methylmalate dehydratase large subunit: leuC; 3-isopropylmalate/(R)-2-methylmalate dehydratase small subunit: leuD.
3. 2-Methylmaleate <=> D-erythro-3-Methylmalate. 2-Methylmaleate + H2O <=> D-erythro-3-Methylmalate (R03898, EC 4.2.1.35). Catalysed by 3-isopropylmalate/(R)-2-methylmalate dehydratase large subunit: leuC; 3-isopropylmalate/(R)-2-methylmalate dehydratase small subunit: leuD.
4. D-erythro-3-Methylmalate <=> 2-Oxobutanoate. 2-Oxobutanoate + CO2 + NADH + H+ <=> D-erythro-3-Methylmalate + NAD+ (R00994, EC 1.1.1.85). Catalysed by 3-isopropylmalate dehydrogenase: leuB, EAL2_c00880.

[Reaction sequence 55 (genes listed for only part of it)]
1. Glycine + Lipoylprotein <=> [Protein]-S8-aminomethyldihydrolipoyllysine + CO2 (R03425, EC 1.4.4.2). Catalysed by glycine cleavage system P protein (glycine dehydrogenase) subunit 1: gcvPA (EAL2_c17190); glycine cleavage system P protein (glycine dehydrogenase) subunit 2: gcvPB (EAL2_c17180).
2. [Protein]-S8-aminomethyldihydrolipoyllysine + Tetrahydrofolate <=> Dihydrolipoylprotein + 5,10-Methylenetetrahydrofolate + Ammonia (R04125, EC 2.1.2.10). Catalysed by glycine cleavage system T protein (aminomethyltransferase): gcvT (EAL2_c17210).
3. Dihydrolipoylprotein <=> Lipoylprotein. Reaction R03815. No gene is listed for this step.
4. From the substrate of step 2: Glycine + Tetrahydrofolate <=> Ammonia + 5,10-Methylenetetrahydrofolate. Glycine + Tetrahydrofolate + NAD+ <=> 5,10-Methylenetetrahydrofolate + Ammonia + CO2 + NADH + H+ (R01221, EC 1.4.1.27). Catalysed by glycine cleavage system P protein (glycine dehydrogenase) subunit 1: gcvPA; glycine cleavage system P protein (glycine dehydrogenase) subunit 2: gcvPB; glycine cleavage system T protein (aminomethyltransferase): gcvT; glycine cleavage system H protein: gcvH (EAL2_c17200).

[Reaction sequence 56 (genes listed for only part of it)]
1. L-Methionine <=> S-Adenosyl-L-methionine. Orthophosphate + Diphosphate + S-Adenosyl-L-methionine <=> ATP + L-Methionine + H2O (R00177, EC 2.5.1.6). Catalysed by S-adenosylmethionine synthetase: metK1 (EAL2_808p01640), metK2 (EAL2_808p04130), metK1 (EAL2_c03060), metK2 (EAL2_c05260), metK3 (EAL2_c05780).
2. S-Adenosyl-L-methionine <=> S-Adenosyl-L-homocysteine. Reaction R10404. No gene is listed for this step.
3. S-Adenosyl-L-homocysteine <=> S-Ribosyl-L-homocysteine. S-Adenosyl-L-homocysteine + H2O <=> S-Ribosyl-L-homocysteine + Adenine (R00194, EC 3.2.2.9). Catalysed by adenosylhomocysteine nucleosidase: mtnN (EAL2_c14860).
4. S-Ribosyl-L-homocysteine <=> L-Homocysteine. S-Ribosyl-L-homocysteine <=> (S)-4,5-Dihydroxypentane-2,3-dione + L-Homocysteine (R01291, EC 4.4.1.21). Catalysed by S-ribosylhomocysteine lyase: luxS (EAL2_c16900).
5. L-Homocysteine <=> L-Cystathionine. Reaction R10305. No gene is listed for this step.
6. L-Cystathionine <=> L-Cysteine. Reaction R01001. No gene is listed for this step.

[Reaction sequence 57 (genes listed for only part of it)]
1. GMP <=> Guanosine. GMP + H2O <=> Guanosine + Orthophosphate (R01227, EC 3.1.3.5). Catalysed by 5'/3'-nucleotidase: surE.
2. Guanosine <=> Guanine. Guanosine + Orthophosphate <=> Guanine + alpha-D-Ribose 1-phosphate (R02147, EC 2.4.2.1). Catalysed by purine-nucleoside phosphorylase: punA; purine-nucleoside/S-methyl-5'-thioadenosine phosphorylase / adenosine deaminase: EAL2_c10550; purine/pyrimidine-nucleoside phosphorylase: EAL2_c08020.
3. Guanine <=> Xanthine. Guanine + H2O <=> Xanthine + Ammonia (R01676, EC 3.5.4.3). Catalysed by guanine deaminase: guaD (EAL2_c21670).
4. Xanthine <=> Urate. Reaction R02103 or R02107. No gene is listed for this step.

[Reaction sequence 58 (genes listed for only part of it)]
1. 3-Phospho-D-glycerate <=> 3-Phosphonooxypyruvate. 3-Phospho-D-glycerate + NAD+ <=> 3-Phosphonooxypyruvate + NADH + H+ (R01513, EC 1.1.1.95). Catalysed by D-3-phosphoglycerate dehydrogenase / 2-oxoglutarate reductase: serA (EAL2_c09940).
2. 3-Phosphonooxypyruvate <=> O-Phospho-L-serine. Reaction R04173. No gene is listed for this step.
3. O-Phospho-L-serine <=> L-Serine. O-Phospho-L-serine + H2O <=> L-Serine + Orthophosphate (R00582, EC 3.1.3.3). Catalysed by phosphoserine phosphatase: gpmB (EAL2_c13790).

[Reaction sequence 59 (genes listed for only part of it)]
1. L-Arginine <=> Agmatine. L-Arginine <=> Agmatine + CO2 (R00566, EC 4.1.1.19). Catalysed by arginine decarboxylase: speA1 (EAL2_c02490), speA2 (EAL2_c02880), speA3 (EAL2_c07890), speA5 (EAL2_c21320).
2. Agmatine <=> Putrescine. Agmatine + H2O <=> Putrescine + Urea (R01157, EC 3.5.3.11). Catalysed by agmatinase: speB (EAL2_c21310).
3. New starting compound: S-Adenosyl-L-methionine <=> S-Adenosylmethioninamine. Reaction R00178. No gene is listed for this step.
4. S-Adenosylmethioninamine + Putrescine <=> Spermidine. Reaction R01920. No gene is listed for this step.

[Reaction sequence 60]
1. Starch <=> D-Glucose 1-phosphate. Starch + Orthophosphate <=> Amylose + D-Glucose 1-phosphate (R02111, EC 2.4.1.1). Catalysed by glycogen phosphorylase: glgP1 (EAL2_c09230), glgP2 (EAL2_c10040).
2. D-Glucose 1-phosphate <=> D-Glucose 6-phosphate (R08639, EC 5.4.2.2). Catalysed by phosphoglucomutase: pgcA (EAL2_c03080).

[Further reactions]
  Acetaldehyde <=> Acetyl-CoA. Acetaldehyde + CoA + NAD+ <=> Acetyl-CoA + NADH + H+ (R00228, EC 1.2.1.10). Catalysed by acetaldehyde dehydrogenase / alcohol dehydrogenase: adhE (EAL2_c09080).
  2-Oxoglutarate <=> L-Glutamate. L-Glutamate + NADP+ + H2O <=> 2-Oxoglutarate + Ammonia + NADPH + H+ (R00248, EC 1.4.1.13, 1.4.1.4). Catalysed by glutamate dehydrogenase (NADP+): gdh (EAL2_808p06570), gdh (EAL2_c17590); glutamate synthase (NADPH) small chain: aegA (EAL2_c16930).
  L-Glutamate <=> L-threo-3-Methylaspartate. L-threo-3-Methylaspartate <=> L-Glutamate (R00262, EC 5.4.99.1). Catalysed by methylaspartate mutase sigma subunit: mamA (EAL2_808p05920); methylaspartate mutase epsilon subunit: glmE (EAL2_808p05900).
  L-threo-3-Methylaspartate <=> Mesaconate. L-threo-3-Methylaspartate <=> Mesaconate + Ammonia (R03696, EC 4.3.1.2). Catalysed by methylaspartate ammonia-lyase: EAL2_808p05890.
  D-Erythrose 4-phosphate + Glycerone phosphate <=> Sedoheptulose 1,7-bisphosphate. Sedoheptulose 1,7-bisphosphate <=> Glycerone phosphate + D-Erythrose 4-phosphate (R01829, EC 4.1.2.13). Catalysed by fructose-bisphosphate aldolase, class II: fba.
  5'-Methylthioadenosine <=> 5-Methylthio-D-ribose. 5'-Methylthioadenosine + H2O <=> Adenine + 5-Methylthio-D-ribose (R01401, EC 3.2.2.9). Catalysed by adenosylhomocysteine nucleosidase: mtnN.
  5'-Methylthioadenosine <=> S-Methyl-5-thio-D-ribose 1-phosphate. 5'-Methylthioadenosine + Orthophosphate <=> Adenine + S-Methyl-5-thio-D-ribose 1-phosphate (R01402, EC 2.4.2.28). Catalysed by purine-nucleoside/S-methyl-5'-thioadenosine phosphorylase / adenosine deaminase: EAL2_c10550.
  2-Hydroxy-3-keto-5-methylthiopentenyl-1-phosphate <=> 1,2-Dihydroxy-5-(methylthio)pent-1-en-3-one. 2-Hydroxy-3-keto-5-methylthiopentenyl-1-phosphate + H2O <=> 1,2-Dihydroxy-5-(methylthio)pent-1-en-3-one + Orthophosphate (R07394, EC 3.1.3.87). Catalysed by 2-hydroxy-3-keto-5-methylthiopentenyl-1-phosphate phosphatase: EAL2_c02010.
  L-2-Aminoadipate <=> 2-Oxoadipate. L-2-Aminoadipate + 2-Oxoglutarate <=> 2-Oxoadipate + L-Glutamate (R01939, EC 2.6.1.39). Catalysed by 2-aminoadipate transaminase: EAL2_808p04950, lysN2 (EAL2_c22130).
  Glyoxylate + L-Glutamate <=> 2-Oxoglutarate + Glycine. Glycine + 2-Oxoglutarate <=> Glyoxylate + L-Glutamate (R00372, EC 2.6.1.-). Catalysed by 2-aminoadipate transaminase: EAL2_808p04950, lysN2.
  Glyoxylate <=> Glycine. L-Alanine + Glyoxylate <=> Pyruvate + Glycine (R00369, EC 2.6.1.-). Catalysed by 2-aminoadipate transaminase: EAL2_808p04950, lysN2.
  Uridine <=> alpha-D-Ribose 1-phosphate. Uridine + Orthophosphate <=> Uracil + alpha-D-Ribose 1-phosphate (R01876, EC 2.4.2.2). Catalysed by pyrimidine-nucleoside phosphorylase: pdp (EAL2_c15600); purine/pyrimidine-nucleoside phosphorylase: EAL2_c08020.

Name of this pathway: Metabolic pathways - Peptoclostridium acidaminophilum
KEGG pathway eac01100
